Vitamin B6 metabolism in Blautia nov ERR2221143
Subsystem of AGORA2 Blautia nov ERR2221143, a genome-scale metabolic model of Blautia nov ERR2221143, version 2.01. It holds 8 reactions and 6 genes.

1. Erythrose 4-phosphate dehydrogenase, EC 1.2.1.72
   D-Erythrose 4-phosphate + H2O + NAD+ ⇌ 4-Phospho-D-erythronate + 2 H+ + NADH  (cytosol)
   Genes: ERR2221143.contigs.RAST.CDS.1395
   MetaNetX MNXR1822

2. Pyridoxine biosynthesis glutamine amidotransferase, EC 2.4.2.-
   Glyceraldehyde 3-phosphate + L-glutamine + D-ribulose 5-phosphate(2-) → L-glutamate + 3 H2O + H+ + phosphate + Pyridoxal 5-phosphate  (cytosol)
   MetaNetX MNXR79873

3. O-Phospho-4-hydroxy-L-threonine:2-oxoglutarate aminotransferase, EC 2.6.1.52
   L-glutamate + 2-Oxo-3-hydroxy-4-phosphobutanoate ⇌ 2-Oxoglutarate + O-Phospho-4-hydroxy-L-threonine  (cytosol)
   Genes: ERR2221143.contigs.RAST.CDS.1841
   MetaNetX MNXR32039

4. 4-Hydroxy-L-threonine synthase, EC 4.2.3.1
   H2O + O-Phospho-4-hydroxy-L-threonine → 4-Hydroxy-L-threonine + phosphate  (cytosol)
   Genes: ERR2221143.contigs.RAST.CDS.2615
   MetaNetX MNXR239

5. NAD-dependent threonine 4-phosphate dehydrogenase, EC 1.1.1.262
   NAD+ + O-Phospho-4-hydroxy-L-threonine ⇌ 2-Amino-3-oxo-4-phosphonooxybutyrate + H+ + NADH  (cytosol)
   Genes: ERR2221143.contigs.RAST.CDS.3071
   MetaNetX MNXR85368

6. Pyridoxamine Kinase, EC 2.7.1.35
   ATP + Pyridoxamine → ADP + H+ + Pyridoxamine 5-phosphate  (cytosol)
   Genes: ERR2221143.contigs.RAST.CDS.91 or ERR2221143.contigs.RAST.CDS.1817
   Rhea 25107; KEGG R02493; MetaNetX MNXR103357

7. Pyridoxal Kinase, EC 2.7.1.35
   ATP + Pyridoxal → ADP + H+ + Pyridoxal 5-phosphate  (cytosol)
   Genes: ERR2221143.contigs.RAST.CDS.91 or ERR2221143.contigs.RAST.CDS.1817
   Rhea 10227; KEGG R00174; MetaNetX MNXR103361

8. Pyridoxine Kinase, EC 2.7.1.35
   ATP + Pyridoxine → ADP + H+ + Pyridoxine 5-phosphate  (cytosol)
   Genes: ERR2221143.contigs.RAST.CDS.91 or ERR2221143.contigs.RAST.CDS.1817
   Rhea 25111; KEGG R01909; MetaNetX MNXR103362

Genes: ERR2221143.contigs.RAST.CDS.2615, ERR2221143.contigs.RAST.CDS.1395, ERR2221143.contigs.RAST.CDS.1841, ERR2221143.contigs.RAST.CDS.3071, ERR2221143.contigs.RAST.CDS.91, ERR2221143.contigs.RAST.CDS.1817